Alternate Carbon source in an organism or community that the file does not name
Subsystem of iECD_1391 (hscotthinton/COBRA-Matlab_Metabolic_Modeling_Course), a genome-scale metabolic model of an organism or community that the file does not name. It holds 3 reactions and 5 genes.

- Phosphoenolpyruvate [cytoplasm] + D Galactosamine [periplasm] -> Pyruvate [cytoplasm] + D Galactosamine 6 phosphate [cytoplasm]. D Galactosamine transport via PEPPyr periplasm, encoded by ECBD_0606 and ECBD_0602 and ECBD_0601 and ECBD_0600.
- D Galactosamine 6 phosphate + H2O -> Ammonium + D Tagatose 6 phosphate in the cytoplasm. N Acetyl D Galactosamine 6 phosphate isomerase (EC 3.5.99, 5.3.1.-), encoded by ECBD_0599.
- N Acetyl D galactosamine 6 phosphate + H2O -> Ammonium + D Galactosamine 6 phosphate in the cytoplasm. D Galactosamine 6 phosphate isomerase, encoded by ECBD_0599.